One subsystem of Klebsiella_variicola_Metacyc (JunGeng/Microbiota-D3), a genome-scale metabolic model of Klebsiella variicola: 3 reactions and 4 genes.

reaction | equation | compartment | EC | gene rule | PMID
AMP phosphatase;AMP 5'-nucleotidase;AMP phosphohydrolase;5'-AMP nucleotidase | AMP + H2O -> adenosine + phosphate | system | 3.1.3.5 | WP_016160365.1 | -
adenosine deaminase | adenosine + H+ + H2O -> ammonium + inosine | system | 3.5.4.4 | WP_012541536.1 | -
inosine phosphorylase | inosine + phosphate <-> hypoxanthine + alpha-D-ribose-1-phosphate | system | 2.4.2.1 | WP_002890284.1 or WP_004886539.1 | 11337031

Genes: WP_002890284.1, WP_004886539.1, WP_016160365.1, WP_012541536.1

Subsystem: adenosine nucleotides degradation II